NT5025 (franciscozorrilla/melanie_screen_GEMs), a genome-scale metabolic model of an organism or community that the file does not name: subsystems with one or two reactions
The model file names no subsystems; reactions are grouped by the subsystem or pathway that their identifiers have in BiGG, VMH, KEGG or MetaCyc, so a group may be only a fragment of its pathway.

- 2-Oxoglutarate + H+ + Isochorismate -> 2-Succinyl-6-hydroxy-2,4-cyclohexadiene-1-carboxylate + CO2 + Pyruvate in the cytosol. 2 succinyl 6 hydroxy 2 4 cyclohexadiene 1 carboxylate synthase (EC 2.2.1.9, 2.5.1.64, 4.1.1.71), no gene assigned.
Subsystem: Ubiquinone and other terpenoid-quinone biosynthesis

- Coenzyme A + 3-Oxoadipyl-CoA -> Acetyl-CoA + Succinyl-CoA in the cytosol. 3-oxoadipyl-CoA thiolase (EC 2.3.1.174), encoded by NZ_CP022122_1_1565.
Subsystem: Benzoate degradation

- 4-Hydroxybutanoyl-CoA -> H2O + Vinylacetyl-CoA in the cytosol. 4-hydroxybutanoyl-CoA dehydratase, no gene assigned.
- CO2 + H2O <-> H+ + Bicarbonate in the cytosol. HCO3 equilibration reaction (EC 4.2.1.1), spontaneous (no gene).
Subsystem: Butanoate metabolism

- Crotonoyl-CoA + H+ + Nicotinamide adenine dinucleotide - reduced -> Butanoyl-CoA + Nicotinamide adenine dinucleotide in the cytosol. Acyl-CoA dehydrogenase (butanoyl-CoA) (EC 1.3.99.2), encoded by NZ_CP022122_1_563.
- H+ + Trans-Hex-2-enoyl-CoA + Nicotinamide adenine dinucleotide - reduced -> Hexanoyl-CoA (n-C6:0CoA) + Nicotinamide adenine dinucleotide in the cytosol. Acyl-CoA dehydrogenase (hexanoyl-CoA) (EC 1.3.1.44), encoded by NZ_CP022122_1_563.
Subsystem: Fatty Acid Degradation

- AMP + Inorganic triphosphate <-> ADP + Diphosphate in the cytosol. Adenylate kinase (Inorganic triphosphate) (EC 2.7.4.3), encoded by NZ_CP022122_1_761.
Subsystem: Nucleotide Metabolism

- 5-amino-1-(5-phospho-D-ribosyl)imidazole + CO2 <-> 5-amino-1-(5-phospho-D-ribosyl)imidazole-4-carboxylate + H+ in the cytosol. Phosphoribosylaminoimidazole carboxylase (EC 4.1.1.21), encoded by NZ_CP022122_1_1073.
Subsystem: IMP Biosynthesis

- Formaldehyde + H2O + Nicotinamide adenine dinucleotide -> Formate + 2 H+ + Nicotinamide adenine dinucleotide - reduced in the cytosol. Aldehyde dehydrogenase  formaldehyde  NAD (EC 1.2.1.46), no gene assigned.
Subsystem: Redox Metabolism

- Adenosine 5'-phosphosulfate + Reduced thioredoxin -> AMP + 2 H+ + Sulfite + Oxidized thioredoxin in the cytosol. Adenosine 5'-phosphosulfate reductase; (EC 1.8.4.10), no gene assigned.
- 3 H2O + 3 Nicotinamide adenine dinucleotide phosphate + Methanethiol <-> 4 H+ + Methanesulfonate + 3 Nicotinamide adenine dinucleotide phosphate - reduced in the cytosol. Metanesulfonate reductase  NADPH2 (EC 1.8.2.2), no gene assigned.
Subsystem: Sulfur metabolism

- ATP [cytosol] + H2O [cytosol] + L-Arginine [extracellular space] -> ADP [cytosol] + L-Arginine [cytosol] + H+ [cytosol] + Phosphate [cytosol]. L-arginine transport via ABC system (EC 3.6.3.21), encoded by NZ_CP022122_1_1266 and NZ_CP022122_1_1267 and NZ_CP022122_1_1268.
- ATP [cytosol] + H2O [cytosol] + L-Threonine [extracellular space] -> ADP [cytosol] + H+ [cytosol] + Phosphate [cytosol] + L-Threonine [cytosol]. L-threonine transport via ABC system, encoded by (NZ_CP022122_1_394 and NZ_CP022122_1_555 and NZ_CP022122_1_557) or (NZ_CP022122_1_554 and NZ_CP022122_1_555 and NZ_CP022122_1_556 and NZ_CP022122_1_557 and NZ_CP022122_1_558).
Subsystem: ATP-driven transport

- Phosphate + Cellobiose <-> D-Glucose 1-phosphate + D-Glucose in the cytosol. Cellobiose phosphorylase (EC 2.4.1.20), no gene assigned.
Subsystem: Cellulose Metabolism

- DCMP + H+ + H2O <-> DUMP + Ammonium in the cytosol. DCMP deaminase (EC 3.5.4.12), encoded by NZ_CP022122_1_1991.
Subsystem: Pyrimidine metabolism

- ATP + Deoxyguanosine -> ADP + DGMP + H+ in the cytosol. Deoxyguanosine kinase (EC 2.7.1.113, 2.7.1.145, 2.7.1.74), no gene assigned.
Subsystem: Purine metabolism

- ATP + Dihydroxyacetone -> ADP + Dihydroxyacetone phosphate + H+ in the cytosol. Dihydroxyacetone kinase (EC 2.7.1.29), encoded by NZ_CP022122_1_1929.
Subsystem: Glycerolipid metabolism

- Dihydroneopterin -> Glycolaldehyde + 2 Amino 4 hydroxy 6 hydroxymethyl 7 8 dihydropteridine in the cytosol. Dihydroneopterin aldolase, encoded by NZ_CP022122_1_276.
- 4-Aminobenzoate + 2 Amino 4 hydroxy 6 hydroxymethyl 7 8 dihydropteridine -> Dihydropteroate + H2O in the cytosol. Dihydropteroate synthase, encoded by NZ_CP022122_1_275.
Subsystem: Folate biosynthesis

- Coenzyme A + 2 H2O + 1,2-Dihydroxy-1,2-dihydrophenylacetyl-CoA -> (3S)-3-Hydroxyadipyl-CoA + Acetyl-CoA + H+ + H2 in the cytosol. 1,2-Dihydroxy-1,2-dihydrophenylacetyl-CoA Hydratase/Isomerase/Ketothiolase complex, encoded by NZ_CP022122_1_1242 or (NZ_CP022122_1_1242 and NZ_CP022122_1_1780).
Subsystem: Phenylacetyl-CoA pathway

- GTP + 3 H2O -> Formate + 2 H+ + Diphosphate + 2 5 Diamino 6 hydroxy 4 5 phosphoribosylamino pyrimidine in the cytosol. GTP cyclohydrolase II, encoded by NZ_CP022122_1_475.
- H+ + H2O + 2 5 Diamino 6 hydroxy 4 5 phosphoribosylamino pyrimidine -> 5-Amino-6-(5'-phosphoribosylamino)uracil + Ammonium in the cytosol. Diaminohydroxyphosphoribosylaminopyrimidine deaminase, encoded by NZ_CP022122_1_477.
Subsystem: Riboflavin metabolism

- 2 Flavodoxin semi oxidized + Nicotinamide adenine dinucleotide phosphate - reduced -> 2 Flavodoxin reduced + H+ + Nicotinamide adenine dinucleotide phosphate in the cytosol. Flavodoxin reductase (NADPH), encoded by NZ_CP022122_1_1343.
Subsystem: Iron uptake and metabolism

- H+ + Nicotinamide adenine dinucleotide phosphate + 2 Reduced ferredoxin <-> Nicotinamide adenine dinucleotide phosphate - reduced + 2 Oxidized ferredoxin in the cytosol. Ferredoxin---NADP+ reductase (EC 1.18.1.2), encoded by NZ_CP022122_1_1343.
Subsystem: Photosynthesis

- H2O + Formamide -> Formate + Ammonium in the cytosol. FORAMD (EC 3.5.1.49), no gene assigned.
- ATP + D Gluconate -> 6-Phospho-D-gluconate + ADP + H+ in the cytosol. Gluconokinase (EC 2.7.1.12), no gene assigned.
Subsystem: Carbohydrates and related molecules

- Alpha-D-Galactose 1-phosphate + H+ + UTP <-> Diphosphate + UDPgalactose in the cytosol. Galactose 1 phosphate uridylyltransferase (EC 2.7.7.64), encoded by NZ_CP022122_1_367.
Subsystem: Galactose metabolism

- 5 L Glutamyl L alanine -> L-Alanine + 5-Oxoproline in the cytosol. GGLUCT2, no gene assigned.
Subsystem: Membrane Metabolism

- ATP + (R)-Glycerate -> 3-Phospho-D-glycerate + ADP + H+ in the cytosol. Glycerate kinase (EC 2.7.1.31), no gene assigned.
Subsystem: Glyoxylate Metabolism

- Glycolate + O2 -> Glyoxylate + Hydrogen peroxide in the cytosol. Glycolate oxidase (EC 1.1.3.15), encoded by NZ_CP022122_1_448.
- Glyoxylate + L-Serine <-> Glycine + Hydroxypyruvate in the cytosol. Serine-glyoxilate aminotransferase (EC 2.6.1.45), no gene assigned.
Subsystem: Glyoxylate and dicarboxylate metabolism

- 2 Reduced glutathione + Hydrogen peroxide -> Oxidized glutathione + 2 H2O in the cytosol. Glutathione peridoxase (EC 1.11.1.9), encoded by NZ_CP022122_1_2083.
- ATP + 2 H2O + 5-Oxoproline -> ADP + L-Glutamate + H+ + Phosphate in the cytosol. 5-Oxoproline amidohydrolase (ATP-hydrolysing) (ir) (EC 3.5.2.9), no gene assigned.
Subsystem: Glutathione metabolism

- L-Alanine + Reduced glutathione -> Cys-Gly + 5 L Glutamyl L alanine in the cytosol. G glutamyltransferase (EC 2.3.2.2), encoded by NZ_CP022122_1_1124.
Subsystem: Other Amino Acid Metabolism

- 2 H+ + Nicotinamide adenine dinucleotide - reduced + Hydroxylamine -> H2O + Nicotinamide adenine dinucleotide + Ammonium in the cytosol. Hydroxylamine reductase (EC 1.7.99.1), encoded by NZ_CP022122_1_1382.
- Nitrate + Reduced thioredoxin -> H2O + Nitrite + Oxidized thioredoxin in the cytosol. NTRARz, encoded by NZ_CP022122_1_2061.
Subsystem: Nitrite metabolism

- Acetyl-CoA + 20 H+ + 7 Malonyl-CoA + 14 Nicotinamide adenine dinucleotide phosphate - reduced -> 7 CO2 + 8 Coenzyme A + 6 H2O + Hexadecanoate (n-C16:0) + 14 Nicotinamide adenine dinucleotide phosphate in the cytosol. B-ketoacyl synthetase (palmitate, n-C16:0) (EC 2.3.1.85), encoded by (NZ_CP022122_1_1900 and NZ_CP022122_1_1903) or (NZ_CP022122_1_1836 and NZ_CP022122_1_1900 and NZ_CP022122_1_1902) or (NZ_CP022122_1_1473 and NZ_CP022122_1_1836 and NZ_CP022122_1_1900 and NZ_CP022122_1_1902).
Subsystem: Fatty acid elongation

- 4-Methyl-2-oxopentanoate + L-Glutamate -> 2-Oxoglutarate + L-Leucine in the cytosol. Leucine transaminase (irreversible) (EC 2.6.1.67), encoded by NZ_CP022122_1_1715.
- L-Threonine -> 2-Oxobutanoate + Ammonium in the cytosol. L-threonine deaminase (EC 4.3.1.19), encoded by NZ_CP022122_1_576 or NZ_CP022122_1_952.
Subsystem: Valine, leucine, and isoleucine metabolism

- H2O + Maltose 6'-phosphate -> D-Glucose 6-phosphate + D-Glucose in the cytosol. Maltose 6  phosphate glucosidase (EC 3.2.1.122), no gene assigned.
- H2O + Maltose -> 2 D-Glucose in the cytosol. Alpha glucosidase (EC 3.2.1.20), encoded by NZ_CP022122_1_1205.
Subsystem: Starch and sucrose metabolism

- H+ + Nicotinate + 5-Phospho-alpha-D-ribose 1-diphosphate -> Nicotinate D-ribonucleotide + Diphosphate in the cytosol. NAPRTase (EC 2.4.2.11), encoded by NZ_CP022122_1_1701.
Subsystem: Nicotinate and nicotinamide metabolism

- ATP + H2O -> ADP + H+ + Phosphate in the cytosol. Nucleoside-triphosphatase (ATP) (EC 3.6.4.9), encoded by NZ_CP022122_1_1387 or NZ_CP022122_1_2058 or NZ_CP022122_1_235.
- ATP + H2O -> ADP + H+ + Phosphate in the cytosol. ATP maintenance requirement (EC 3.6.1.15, 3.6.1.3, 3.6.1.5), spontaneous (no gene).
Subsystem: Biomass and maintenance functions

- 5 H+ + Nitrite + 2 Ferredoxin (reduced form 4:2) -> H2O + 2 Ferredoxin (oxidized form 4:2) + Hydroxylamine in the cytosol. Nitrite Reductase (hydroxylamine forming), no gene assigned.
Subsystem: Nitrate Reduction Pathway

- ATP [cytosol] + H2O [cytosol] + Ornithine [extracellular space] -> ADP [cytosol] + H+ [cytosol] + Ornithine [cytosol] + Phosphate [cytosol]. Ornithine transport via ABC system (EC 3.6.3.21), encoded by NZ_CP022122_1_955.
Subsystem: ORN transport

- H+ + Oxalate -> CO2 + Formate in the cytosol. Oxalate decarboxylase (EC 4.1.1.2), encoded by NZ_CP022122_1_1512.
Subsystem: Photorespiration/Glyoxylate Degredation

- ATP + Bicarbonate + Pyruvate -> ADP + H+ + Oxaloacetate + Phosphate in the cytosol. Pyruvate carboxylase (EC 6.4.1.1), encoded by NZ_CP022122_1_1852 or NZ_CP022122_1_609.
Subsystem: TCA cycle

- H2 + O2 + Phenylacetyl-CoA -> 1,2-Dihydroxy-1,2-dihydrophenylacetyl-CoA in the cytosol. Phenylacetyl-CoA oxygenase/reductase, encoded by NZ_CP022122_1_1324 and NZ_CP022122_1_1832 and NZ_CP022122_1_1833.
Subsystem: Phenylalanine metabolism

- H2O + Phosphatidylethanolamine (dihexadecanoyl, n-C16:0) -> 2-Acyl-sn-glycero-3-phosphoethanolamine (n-C16:0) + H+ + Hexadecanoate (n-C16:0) in the cytosol. PLIPA1E160 (EC 3.1.1.32), no gene assigned.
- H2O + Phosphatidylethanolamine (dioctadecanoyl, n-C18:0) -> 2-Acyl-sn-glycero-3-phosphoethanolamine (n-C18:0) + H+ + Octadecanoate (n-C18:0) in the cytosol. PLIPA1E180 (EC 3.1.1.32), no gene assigned.
Subsystem: Fatty Acid Metabolism

- Phosphate + N Ribosylnicotinamide C11H15N2O5 <-> H+ + Nicotinamide + Alpha-D-Ribose 1-phosphate in the cytosol. Purine nucleoside phosphorylase (EC 2.4.2.1), encoded by NZ_CP022122_1_2103.
Subsystem: NAD Metabolism

- H2O + Diphosphate -> H+ + 2 Phosphate in the cytosol. Inorganic diphosphatase (EC 3.6.1.1), encoded by NZ_CP022122_1_1913 or NZ_CP022122_1_250.
- ATP + Oxaloacetate -> ADP + CO2 + Phosphoenolpyruvate in the cytosol. Phosphoenolpyruvate carboxykinase (EC 4.1.1.49), encoded by NZ_CP022122_1_937.
Subsystem: Anaplerotic Reactions

- ATP + Bicarbonate + Propanoyl-CoA -> ADP + H+ + (S)-Methylmalonyl-CoA + Phosphate in the cytosol. Propionyl-CoA carboxylase (EC 6.4.1.3), encoded by NZ_CP022122_1_1848.
Subsystem: Propanoate metabolism

- Nicotinamide adenine dinucleotide + D-Sorbitol -> D-Fructose + H+ + Nicotinamide adenine dinucleotide - reduced in the cytosol. D sorbitol dehydrogenase  D fructose producing (EC 1.1.1.15), no gene assigned.
Subsystem: Fructose and mannose metabolism

- H+ [extracellular space] + D-Sorbitol [extracellular space] -> H+ [cytosol] + D-Sorbitol [cytosol]. D sorbitol transport in via proton symport, encoded by NZ_CP022122_1_1830.
Subsystem: Secondary transporters

- ATP [cytosol] + H2O [cytosol] + Succinate [extracellular space] -> ADP [cytosol] + H+ [cytosol] + Phosphate [cytosol] + Succinate [cytosol]. Succinate transport via ABC system, encoded by NZ_CP022122_1_509.
Subsystem: SUCC transport

- DTDP-L-rhamnose + Nicotinamide adenine dinucleotide phosphate <-> DTDP-4-dehydro-6-deoxy-L-mannose + H+ + Nicotinamide adenine dinucleotide phosphate - reduced in the cytosol. DTDP-4-dehydrorhamnose reductase (EC 1.1.1.133), encoded by NZ_CP022122_1_132.
Subsystem: Lipopolysaccharide biosynthesis

- Hydrogen peroxide + Reduced thioredoxin -> 2 H2O + Oxidized thioredoxin in the cytosol. Hydrogen peroxide reductase (thioredoxin) (EC 1.11.1.16), encoded by NZ_CP022122_1_2061 or NZ_CP022122_1_255.
Subsystem: Cofactor and Prosthetic Group Metabolism

- L-Allo-threonine -> Acetaldehyde + Glycine in the cytosol. L-allo-Threonine Aldolase (EC 4.1.2.5), no gene assigned.
- L-Threonine -> Acetaldehyde + Glycine in the cytosol. Threonine aldolase (EC 4.1.2.5), encoded by NZ_CP022122_1_1247.
Subsystem: Glycine, serine, alanine, and threonine metabolism

- H2O + Thiamin -> 4-Amino-5-hydroxymethyl-2-methylpyrimidine + 4-Methyl-5-(2-hydroxyethyl)-thiazole + H+ in the cytosol. Thiaminase (EC 3.5.99.2), no gene assigned.
Subsystem: Thiamine metabolism

- 2-Oxoglutarate + L-Tryptophan <-> L-Glutamate + Indolepyruvate in the cytosol. Tryptophan transaminase (EC 2.6.1.27), encoded by NZ_CP022122_1_1461 or NZ_CP022122_1_1654 or NZ_CP022122_1_1715 or NZ_CP022122_1_569.
Subsystem: Tryptophan metabolism

- 2 H+ + H2O + Urea -> CO2 + 2 Ammonium in the cytosol. Urease (EC 3.5.1.5), encoded by NZ_CP022122_1_226.
Subsystem: UREA CYCLE

- 2,3-Dihydrodipicolinate + H+ + Nicotinamide adenine dinucleotide - reduced <-> Nicotinamide adenine dinucleotide + 2,3,4,5-Tetrahydrodipicolinate in the cytosol. Dihydrodipicolinate reductase (NADH) reversible (EC 1.3.1.26), no gene assigned.
Subsystem: Lysine biosynthesis